AGORA2 Escherichia coli E1520: genome-scale metabolic model of Escherichia coli E1520 (version 2.01)
AGORA2 reconstructs the metabolism of human-associated microbes: drafts from KBase/ModelSEED refined with the DEMETER pipeline (Heinken et al. 2023, PMID 36658342).

The model has 3598 reactions, 3135 metabolites and 1383 genes. Metabolites by compartment: cytosol 2005, extracellular space 565, periplasm 565.

Subsystems (reactions, genes):
- Transport, periplasmatic: 1159, 0
- Exchange/demand reaction: 586, 114
- Glycerophospholipid metabolism: 204, 68
- Drug metabolism: 184, 3
- Fatty acid synthesis: 133, 13
- Nucleotide interconversion: 86, 78
- Arginine and proline metabolism: 44, 64
- Cell wall biosynthesis: 40, 41
- Reactions with no subsystem: 38, 17
- Glycolysis/gluconeogenesis: 37, 65
- Xenobiotics metabolism: 36, 39
- Phenylalanine metabolism: 34, 40
- Pyruvate metabolism: 33, 63
- Valine, leucine, and isoleucine metabolism: 31, 36
- Lipopolysaccharide biosynthesis: 31, 34
- Folate metabolism: 29, 35
- Pentose phosphate pathway: 28, 37
- Methionine and cysteine metabolism: 28, 36
- Fructose and mannose metabolism: 28, 49
- Pentose and glucuronate interconversions: 27, 44
- Ubiquinone and other terpenoid-quinone biosynthesis: 27, 17
- Citric acid cycle: 24, 37
- Flavonoid, isoflavonoid, and polyphenol metabolism: 23, 23
- Pyrimidine synthesis: 23, 21
- Vitamin B12 metabolism: 22, 15
- NAD metabolism: 22, 28
- Glyoxylate and dicarboxylate metabolism: 21, 42
- Glycine, serine, alanine, and threonine metabolism: 21, 35
- Fatty acid oxidation: 21, 22
- Tyrosine metabolism: 20, 32
- Lysine metabolism: 20, 21
- Terpenoid backbone biosynthesis: 20, 16
- Starch and sucrose metabolism: 20, 31
- Biotin metabolism: 19, 12
- Tryptophan metabolism: 18, 27
- Aminosugar metabolism: 18, 29
- Peptide metabolism: 18, 10
- Purine catabolism: 17, 25
- Pyrimidine catabolism: 16, 18
- Propanoate metabolism: 16, 28
- Histidine metabolism: 16, 17
- Miscellaneous: 15, 27
- Thiamine metabolism: 15, 22
- Vitamin B2 metabolism: 15, 19
- Galactose metabolism: 15, 26
- Vitamin B6 metabolism: 14, 20
- CoA synthesis: 13, 11
- Sulfur metabolism: 13, 20
- Purine synthesis: 13, 15
- Glutamate metabolism: 12, 21
- Alanine and aspartate metabolism: 12, 18
- Glutathione metabolism: 11, 24
- Inositol phosphate metabolism: 11, 10
- Sphingolipid metabolism: 10, 9
- Butanoate metabolism: 9, 10
- Heme synthesis: 9, 11
- Ascorbate and aldarate metabolism: 8, 14
- Plant polysaccharide degradation: 8, 7
- Beta-alanine metabolism: 8, 17
- Urea cycle: 8, 19
- Nitrogen metabolism: 7, 6
- Aminobenzoate degradation: 6, 6
- Bile acid metabolism: 6, 2
- N-glycan degradation: 6, 10
- Nucleotide sugar metabolism: 6, 14
- Others: 6, 8
- Vitamin A metabolism: 6, 12
- Methane metabolism: 5, 6
- Unassigned: 5, 8
- Nucleotide salvage pathway: 4, 6
- Phenylpropanoid biosynthesis: 4, 2
- Cholesterol metabolism: 4, 4
- Squalene and cholesterol synthesis: 4, 6
- O-glycan degradation: 4, 2
- Geraniol degradation: 4, 8
- Fluorobenzoate degradation: 3, 1
- Benzoate degradation: 3, 2
- Steroid metabolism: 3, 5
- Tetrahydrobiopterin metabolism: 3, 2
- Primary amine metabolism: 3, 4
- Fatty acid biosynthesis: 3, 2
- ROS detoxification: 3, 9
- Zeatin biosynthesis: 2, 2
- Toluene degradation: 2, 3
- Atrazine degradation: 2, 2
- Oxidative phosphorylation: 2, 4
- Biosynthesis of siderophore group nonribosomal peptides: 2, 3
- Polyketide sugar unit biosynthesis: 2, 2
- Diterpenoid biosynthesis: 2, 1
- tRNA Charging: 2, 3
- Taurine and hypotaurine metabolism: 2, 7
- Histone phosphorylation: 2, 4
- Limonene and pinene degradation: 2, 2
- Naphthalene degradation: 2, 4
- CoA catabolism: 2, 3
- Selenoamino acid metabolism: 2, 4
- Carbon fixation pathways in prokaryotes: 1, 4
- Glycine, serine and threonine metabolism: 1, 1
- Ether lipid metabolism: 1, 1
- Transport, extracellular: 1, 0
- C5-branched dibasic acid metabolism: 1, 1
- Nicotine degradation: 1, 1
- Heparan sulfate degradation: 1, 3
- Glycosphingolipid metabolism: 1, 4
- Arachidonic acid metabolism: 1, 2
- D-Arginine and D-ornithine metabolism: 1, 2
- Cyanoamino acid metabolism: 1, 2
- Lipoate metabolism: 1, 2
- Carbon fixation in photosynthetic organisms: 1, 1
- Isoquinoline alkaloid biosynthesis: 1, 1
- Bile acid synthesis: 1, 7